One subsystem of Path2Models BMID000000141442, a genome-scale metabolic model of Mycobacterium vanbaalenii (strain DSM 7251 / PYR-1): 25 reactions and 28 genes.
The model assigns no subsystems; reactions are grouped by the KEGG pathway of their KEGG reaction, so a group may be only a fragment of its pathway. Arrows are two-way because the pipeline did not curate directions.

1. dihydrofolate:NAD+ oxidoreductase, EC 1.5.1.3
   H(+) + NADH(2-) + folate ⇌ dihydrofolate(2-) + NAD(+)  (intracellular)
   Genes: Mvan_2381
   KEGG R02235

2. 5,6,7,8-tetrahydrofolate:NAD+ oxidoreductase, EC 1.5.1.3
   H(+) + NADH(2-) + dihydrofolate(2-) ⇌ (6S)-5,6,7,8-tetrahydrofolate + NAD(+)  (intracellular)
   Genes: Mvan_2381
   KEGG R00936

3. 5,6,7,8-tetrahydrofolate:NAD+ oxidoreductase, EC 1.5.1.3
   2 H(+) + 2 NADH(2-) + folate ⇌ (6S)-5,6,7,8-tetrahydrofolate + 2 NAD(+)  (intracellular)
   Genes: Mvan_2381
   KEGG R00937

4. 5,6,7,8-tetrahydrofolate:NADP+ oxidoreductase, EC 1.5.1.3
   H(+) + dihydrofolate(2-) + NADPH ⇌ NADP(+) + (6S)-5,6,7,8-tetrahydrofolate  (intracellular)
   Genes: Mvan_2381 or MetaCyc_GIWR_2395_MONOMER
   KEGG R00939

5. dihydrofolate:NADP+ oxidoreductase, EC 1.5.1.3
   H(+) + NADPH + folate ⇌ dihydrofolate(2-) + NADP(+)  (intracellular)
   Genes: Mvan_2381
   KEGG R02236

6. 7,8-dihydropteroate:L-glutamate ligase (ADP-forming), EC 6.3.2.12, 6.3.2.17
   H(+) + dihydrofolate(2-) + ADP + phosphate ⇌ ATP + L-glutamate + 7,8-dihydropteroate  (intracellular)
   Genes: Mvan_3950 or MetaCyc_GIWR_3980_MONOMER
   KEGG R02237

7. 2-amino-4-hydroxy-6-hydroxymethyl-7,8-dihydropteridine-diphosphate:4-aminobenzoate 2-amino-4-hydroxydihydropteridine-6-methenyltransferase, EC 2.5.1.15
   2-Amino-4-hydroxy-6-hydroxymethyl-7,8-dihydropteridine diphosphate + 4-aminobenzoate ⇌ diphosphate(3-) + 7,8-dihydropteroate  (intracellular)
   Genes: Mvan_4509 or Mvan_5370 or MetaCyc_GIWR_4549_MONOMER or MetaCyc_GIWR_5419_MONOMER
   KEGG R03067

8. 2-amino-4-hydroxy-6-hydroxymethyl-7,8-dihydropteridine:4-aminobenzoate 2-amino-4-hydroxydihydropteridine-6-methenyltransferase, EC 2.5.1.15
   H2O + 7,8-dihydropteroate ⇌ 4-aminobenzoate + 2-amino-6-(hydroxymethyl)-7,8-dihydropteridin-4-ol  (intracellular)
   Genes: Mvan_4509 or Mvan_5370
   KEGG R03066

9. ATP:2-amino-4-hydroxy-6-hydroxymethyl-7,8-dihydropteridine 6'-pyrophosphotransferase, EC 2.7.6.3
   H(+) + 2-Amino-4-hydroxy-6-hydroxymethyl-7,8-dihydropteridine diphosphate + AMP ⇌ ATP + 2-amino-6-(hydroxymethyl)-7,8-dihydropteridin-4-ol  (intracellular)
   Genes: Mvan_5368 or MetaCyc_GIWR_5417_MONOMER
   KEGG R03503

10. 2-amino-4-hydroxy-6-(D-erythro-1,2,3-trihydroxypropyl)-7,8-dihydropteridine glycolaldehyde-lyase, EC 4.1.2.25
   7,8-dihydroneopterin ⇌ glycolaldehyde + 2-amino-6-(hydroxymethyl)-7,8-dihydropteridin-4-ol  (intracellular)
   Genes: Mvan_5369 or MetaCyc_GIWR_5418_MONOMER
   KEGG R03504

11. 4-amino-4-deoxychorismate pyruvate-lyase, EC 4.1.3.38
   H(+) + pyruvate + 4-aminobenzoate ⇌ 4-amino-4-deoxychorismate(1-)  (intracellular)
   Genes: Mvan_5108 or MetaCyc_GIWR_2660_MONOMER or MetaCyc_GIWR_5156_MONOMER
   KEGG R05553

12. chorismate:L-glutamine aminotransferase, EC 2.6.1.85
   chorismate(2-) + L-glutamine zwitterion ⇌ 4-amino-4-deoxychorismate(1-) + L-glutamate  (intracellular)
   Genes: Mvan_0022 or Mvan_4807 or MetaCyc_GIWR_2584_MONOMER or MetaCyc_GIWR_3537_MONOMER or MetaCyc_GIWR_5572_MONOMER or MetaCyc_GIWR_24_MONOMER or MetaCyc_GIWR_4849_MONOMER
   KEGG R01716

13. Tetrahydrofolyl-[Glu](n):L-glutamate gamma-ligase (ADP-forming), EC 6.3.2.17
   Tetrahydrofolyl-[Glu](n) + ATP + L-glutamate ⇌ Tetrahydrofolyl-[Glu](n) + ADP + phosphate  (intracellular)
   Genes: Mvan_3950
   KEGG R04241

14. Tetrahydrofolate:L-glutamate gamma-ligase (ADP-forming), EC 6.3.2.17
   ATP + (6S)-5,6,7,8-tetrahydrofolate + L-glutamate ⇌ a tetrahydrofolate-glutamate + ADP + phosphate  (intracellular)
   Genes: Mvan_3950
   KEGG R00942

15. GTP 8,9-lyase (cyclic pyranopterin monophosphate-forming), EC 4.1.99.18
   H2O + GTP ⇌ diphosphate(3-) + cyclic pyranopterin monophosphate hydrate  (intracellular)
   Genes: Mvan_5047 or Mvan_5052
   KEGG R09394

16. R09395
   cyclic pyranopterin monophosphate hydrate + 2 a sulfur acceptor ⇌ Molybdopterin  (intracellular)
   Genes: Mvan_5050
   KEGG R09395

17. R04638, EC 3.6.1.-, 3.6.1.n4
   H2O + 7,8-dihydroneopterin 3'-triphosphate(4-) ⇌ H(+) + diphosphate(3-) + 7,8-dihydroneopterin 3'-phosphate(2-)  (intracellular)
   KEGG R04638

18. R04621, EC 3.6.1.-
   phosphate + 7,8-dihydroneopterin ⇌ 7,8-dihydroneopterin 3'-phosphate(2-) + H2O  (intracellular)
   KEGG R04621

19. 5,6,7,8-tetrahydrofolate:NADP+ oxidoreductase, EC 1.5.1.3
   2 H(+) + 2 NADPH + folate ⇌ 2 NADP(+) + (6S)-5,6,7,8-tetrahydrofolate  (intracellular)
   Genes: Mvan_2381
   KEGG R00940

20. 7-aminomethyl-7-carbaguanine:NADP+ oxidoreductase, EC 1.7.1.13
   3 H(+) + 7-cyano-7-deazaguanine + 2 NADPH ⇌ 7-ammoniomethyl-7-deazaguanine + 2 NADP(+)  (intracellular)
   KEGG R07605

21. 2-Amino-4-hydroxy-6-(erythro-1,2,3-trihydroxypropyl) dihydropteridine triphosphate hydrolase, EC 3.5.4.16
   H(+) + H2O + 7,8-dihydroneopterin 3'-triphosphate(4-) ⇌ 2,5-Diamino-6-(5'-triphosphoryl-3',4'-trihydroxy-2'-oxopentyl)- amino-4-oxopyrimidine  (intracellular)
   Genes: Mvan_5371
   KEGG R04639

22. 2,5-Diaminopyrimidine nucleoside triphosphate mutase, EC 3.5.4.16
   H(+) + triaminopyrimidine triphosphate ⇌ 2,5-Diamino-6-(5'-triphosphoryl-3',4'-trihydroxy-2'-oxopentyl)- amino-4-oxopyrimidine  (intracellular)
   Genes: Mvan_5371
   KEGG R05048

23. GTP 8,9-hydrolase, EC 3.5.4.16
   H(+) + H2O + GTP ⇌ Formamidopyrimidine nucleoside triphosphate  (intracellular)
   Genes: Mvan_5371
   KEGG R00428

24. formamidopyrimidine nucleoside triphosphate amidohydrolase, EC 3.5.4.16
   H2O + Formamidopyrimidine nucleoside triphosphate ⇌ 2 H(+) + formate + triaminopyrimidine triphosphate  (intracellular)
   Genes: Mvan_5371
   KEGG R05046

25. 2-Amino-4-hydroxy-6-(erythro-1,2,3-trihydroxypropyl) dihydropteridine triphosphate phosphohydrolase (alkaline optimum), EC 3.1.3.1
   3 H2O + 7,8-dihydroneopterin 3'-triphosphate(4-) ⇌ 2 H(+) + 3 phosphate + 7,8-dihydroneopterin  (intracellular)
   Genes: Mvan_1026 or Mvan_3577
   KEGG R04620

Genes: Mvan_2381, MetaCyc_GIWR_2395_MONOMER, Mvan_0022, Mvan_4807, MetaCyc_GIWR_2584_MONOMER, MetaCyc_GIWR_3537_MONOMER, MetaCyc_GIWR_5572_MONOMER, MetaCyc_GIWR_24_MONOMER, MetaCyc_GIWR_4849_MONOMER, Mvan_5108, MetaCyc_GIWR_2660_MONOMER, MetaCyc_GIWR_5156_MONOMER, Mvan_3950, MetaCyc_GIWR_3980_MONOMER, Mvan_4509, Mvan_5370, MetaCyc_GIWR_4549_MONOMER, MetaCyc_GIWR_5419_MONOMER, Mvan_5368, MetaCyc_GIWR_5417_MONOMER, Mvan_5369, MetaCyc_GIWR_5418_MONOMER, Mvan_5371, Mvan_1026, Mvan_3577, Mvan_5047, Mvan_5052, Mvan_5050

Subsystem: Folate biosynthesis